EMBL GEMs Clostridium bolteae 90A9: Threonine and Lysine Metabolism
Organism: Clostridium bolteae 90A9
12 reactions and 21 genes.
The model file names no subsystems; reactions are grouped by the subsystem or pathway that their identifiers have in BiGG, VMH, KEGG or MetaCyc, so a group may be only a fragment of its pathway.

reaction | equation | compartment | EC | gene rule | PMID
Aspartate kinase | L-Aspartate + ATP <=> 4-Phospho-L-aspartate + ADP | cytosol | 2.7.2.4 | HMPREF1085_RS04210 [WP_002574372_1] or HMPREF1085_RS24175 [WP_002577518_1] | -
L-allo-threonine dehydrogenase | L-Allo-threonine + NADP+ <=> L-2-Amino-3-oxobutanoate + H+ + NADPH | cytosol | 1.1.1.381 | HMPREF1085_RS05330 [WP_002574551_1] or HMPREF1085_RS15065 [WP_002576123_1] | -
Homoserine dehydrogenase (NADPH) | L-Homoserine + NADP+ <=> L-Aspartate 4-semialdehyde + H+ + NADPH | cytosol | 1.1.1.3 | HMPREF1085_RS16210 [WP_002576314_1] | -
Dihydrodipicolinate synthase | L-Aspartate 4-semialdehyde + Pyruvate => 2,3-Dihydrodipicolinate + H+ + 2 H2O | cytosol | - | dapA [WP_002574463_1] or HMPREF1085_RS09085 [WP_002575126_1] or dapA [WP_002575465_1] or HMPREF1085_RS28640 [WP_002578185_1] | -
Dihydrodipicolinate reductase (NADPH) | 2,3-Dihydrodipicolinate + H+ + NADPH => NADP+ + 2,3,4,5-Tetrahydrodipicolinate | cytosol | 1.3.1.26 | dapB [WP_002574464_1] | -
Tetrahydrodipicolinate succinylase | H2O + Succinyl-CoA + 2,3,4,5-Tetrahydrodipicolinate => CoA + N-Succinyl-2-L-amino-6-oxoheptanedioate | cytosol | 2.3.1.117 | HMPREF1085_RS04510 [WP_002574428_1] | -
Succinyldiaminopimelate transaminase | 2-Oxoglutarate + N-Succinyl-LL-2,6-diaminoheptanedioate <=> L-Glutamate + N-Succinyl-2-L-amino-6-oxoheptanedioate | cytosol | 2.6.1.17 | HMPREF1085_RS02650 [WP_002574111_1] or HMPREF1085_RS13100 [WP_002575800_1] | -
Succinyl-diaminopimelate desuccinylase | H2O + N-Succinyl-LL-2,6-diaminoheptanedioate => LL-2,6-Diaminoheptanedioate + Succinate | cytosol | 3.5.1.18 | HMPREF1085_RS03370 [WP_002574224_1] or HMPREF1085_RS09150 [WP_002575136_1] or HMPREF1085_RS09170 [WP_002575140_1] or HMPREF1085_RS13370 [WP_002575847_1] | -
Diaminopimelate epimerase | LL-2,6-Diaminoheptanedioate <=> Meso-2,6-Diaminoheptanedioate | cytosol | 5.1.1.7 | dapF [WP_002565435_1] or dapF [WP_002578022_1] | -
Diaminopimelate decarboxylase | Meso-2,6-Diaminoheptanedioate + H+ => CO2 + L-Lysine | cytosol | 4.1.1.20 | HMPREF1085_RS25470 [WP_002571740_1] or HMPREF1085_RS19450 [WP_002576817_1] | -
Lysine decarboxylase | H+ + L-Lysine => 1,5-Diaminopentane + CO2 | cytosol | 4.1.1.18 | HMPREF1085_RS20980 [WP_002577052_1] | -
Threonine synthase | H2O + O-Phospho-L-homoserine => Phosphate + L-Threonine | cytosol | 4.2.3.1 | thrC [WP_002576542_1] | -

Genes: HMPREF1085_RS04210, HMPREF1085_RS24175, HMPREF1085_RS05330, HMPREF1085_RS15065, HMPREF1085_RS25470, HMPREF1085_RS19450, dapF, dapB, dapA, HMPREF1085_RS09085, HMPREF1085_RS28640, HMPREF1085_RS16210, HMPREF1085_RS20980, HMPREF1085_RS03370, HMPREF1085_RS09150, HMPREF1085_RS09170, HMPREF1085_RS13370, HMPREF1085_RS02650, HMPREF1085_RS13100, HMPREF1085_RS04510, thrC